Path2Models BMID000000141946: Lipoic acid metabolism
Organism: Spirochaeta caldaria (strain ATCC 51460 / DSM 7334 / H1)
4 reactions and 3 genes.
The model assigns no subsystems; reactions are grouped by the KEGG pathway of their KEGG reaction, so a group may be only a fragment of its pathway. Arrows are two-way because the pipeline did not curate directions.

1. octanoyl-[acp]:sulfur sulfurtransferase (MNXR60507_i), EC 2.8.1.8
   2 5'-deoxyadenosine + 2 L-methionine zwitterion + Lipoyl-[acp] <-> 2 S-adenosyl-L-methionine + 2 a sulfur acceptor + octanoyl-[acyl-carrier protein]  (intracellular)
   Genes: Spica_1729

2. protein N6-(octanoyl)lysine:sulfur sulfurtransferase (MNXR60506_i), EC 2.8.1.8
   2 5'-deoxyadenosine + 2 L-methionine zwitterion + a [lipoyl-carrier protein] N6-lipoyl-L-lysine <-> 2 S-adenosyl-L-methionine + Protein N6-(octanoyl)lysine + 2 a sulfur acceptor  (intracellular)
   Genes: Spica_1729

3. R07771 (MNXR60509_i), EC 2.7.7.63
   AMP + a [lipoyl-carrier protein] N6-lipoyl-L-lysine <-> lipoyl-AMP(1-) + apoprotein  (intracellular)
   Genes: Spica_1727 or Spica_2056

4. ATP:lipoate adenylyltransferase (MNXR8719_i), EC 2.7.7.63
   H(+) + lipoate + ATP <-> diphosphate(3-) + lipoyl-AMP(1-)  (intracellular)
   Genes: Spica_1727 or Spica_2056